One subsystem of AGORA2 Streptococcus mitis 11 5, a genome-scale metabolic model of Streptococcus mitis 11 5, version 2.01: 23 reactions and 17 genes.

1. dihydroxy-acid dehydratase (2,3-dihydroxy-3-methylbutanoate), EC 4.2.1.9
   (R)-2,3-Dihydroxy-3-methylbutanoate → 3-methyl-2-oxobutanoate + H2O  (cytosol)
   Genes: 1239792.3.1642.peg

2. 3-methyl-2-oxobutanoate synthase, EC 2.3.3.13, 4.1.3.12
   3-Carboxy-3-hydroxy-4-methylpentanoate + CoA + H+ ⇌ 3-methyl-2-oxobutanoate + Acetyl-CoA + H2O  (cytosol)
   Genes: 1239792.3.1615.peg

3. Valine Transaminase, EC 2.6.1.42, 2.6.1.6
   2-Oxoglutarate + L-valine ⇌ 3-methyl-2-oxobutanoate + L-glutamate  (cytosol)
   Genes: 1239792.3.288_18.peg

4. Isoleucine Transaminase, EC 2.6.1.42
   2-Oxoglutarate + L-isoleucine ⇌ 3-methyl-2-oxopentanoate + L-glutamate  (cytosol)
   Genes: 1239792.3.288_18.peg

5. 2-oxoisovalerate dehydrogenase (acylating; 3-methyl-2-oxopentanoate), EC 1.2.1.25
   3-methyl-2-oxopentanoate + CoA + NAD+ → 2-methylbutanoyl-CoA(4-) + CO2 + NADH  (cytosol)

6. Leucine Transaminase, EC 2.6.1.42, 2.6.1.6, 2.6.1.67
   2-Oxoglutarate + L-leucine ⇌ 4-methyl-2-oxopentanoate + L-glutamate  (cytosol)
   Genes: 1239792.3.288_18.peg

7. 2-oxoisovalerate dehydrogenase (acylating; 4-methyl-2-oxopentaoate), EC 1.2.1.25
   4-methyl-2-oxopentanoate + CoA + NAD+ ⇌ CO2 + Isovaleryl-CoA + NADH  (cytosol)

8. (2R,3S)-3-methylmalate:NAD+ oxidoreductase
   D-erythro-3-Methylmalate + NAD+ → 2-Oxobutanoate + CO2 + NADH  (cytosol)
   Genes: 1239792.3.1616.peg or 1239792.3.1617.peg or 1239792.3.1618.peg

9. (S)-2-Aceto-2-hydroxybutanoate pyruvate-lyase (carboxylating), EC 2.2.1.6
   2-Oxobutanoate + Hydroxy ethyl Thiamin diphosphate ⇌ (S)-2-Aceto-2-hydroxybutanoate + Thiamine diphosphate  (cytosol)
   Genes: 1239792.3.1179_6.peg or 1239792.3.1180_7.peg

10. (S)-2-Aceto-2-hydroxybutanoate isomerase, EC 1.1.1.86, 5.4.99.3
   (S)-2-Aceto-2-hydroxybutanoate ⇌ (R)-3-Hydroxy-3-methyl-2-oxopentanoate  (cytosol)
   Genes: (D064_RS16725 or ilvC [WP_000290683.1]) or (D064_RS16725 or ilvC [WP_000290683.1])

11. (R)-2,3-Dihydroxy-3-methylpentanoate:NADP+ oxidoreductase, EC 1.1.1.86
   (R)-2,3-Dihydroxy-3-methylpentanoate + NADP+ ⇌ (R)-3-Hydroxy-3-methyl-2-oxopentanoate + H+ + NADPH  (cytosol)
   Genes: (D064_RS16725 or ilvC [WP_000290683.1]) or (ilvC [WP_000290683.1] or D064_RS16725)

12. ketol-acid reductoisomerase (2-Acetolactate), EC 1.1.1.86
   (S)-2-Aceto-2-hydroxybutanoate + H+ + NADPH ⇌ (R)-2,3-Dihydroxy-3-methylpentanoate + NADP+  (cytosol)
   Genes: 1239792.3.1181.peg

13. Dihydroxy-acid dehydratase (2,3-dihydroxy-3-methylpentanoate), EC 4.2.1.9
   (R)-2,3-Dihydroxy-3-methylpentanoate → 3-methyl-2-oxopentanoate + H2O  (cytosol)
   Genes: 1239792.3.1642.peg

14. pyruvatethiamin diphosphate acetaldehydetransferase, EC 2.2.1.6
   H+ + Pyruvate + Thiamine diphosphate → CO2 + Hydroxy ethyl Thiamin diphosphate  (cytosol)
   Genes: (D064_RS16720 or ilvN [WP_001253803.1]) and D064_RS16715

15. 2-Acetolactate pyruvate-lyase (carboxylating), EC 2.2.1.6
   (S)-2-Acetolactate + Thiamine diphosphate ⇌ Hydroxy ethyl Thiamin diphosphate + Pyruvate  (cytosol)
   Genes: 1239792.3.1179_6.peg or 1239792.3.1180_7.peg

16. 3-isopropylmalate dehydrogenase (EC 1.1.1.85)
   3-Carboxy-2-hydroxy-4-methylpentanoate + NAD+ ⇌ 3-Carboxy-4-methyl-2-oxopentanoate + H+ + NADH  (cytosol)
   Genes: 1239792.3.1616.peg or 1239792.3.1617.peg or 1239792.3.1618.peg

17. 2-Oxo-4-methyl-3-carboxypentanoate decarboxylation, EC 1.1.1.85
   3-Carboxy-4-methyl-2-oxopentanoate + H+ → 4-methyl-2-oxopentanoate + CO2  (cytosol)

18. 3-isopropylmalate dehydratase, EC 4.2.1.33
   3-Carboxy-2-hydroxy-4-methylpentanoate ⇌ 2-Isopropylmaleate + H2O  (cytosol)
   Genes: 1239792.3.1620_15.peg or 1239792.3.1621_16.peg

19. 2-isopropylmalate hydratase, EC 4.2.1.33
   2-Isopropylmaleate + H2O ⇌ 3-Carboxy-3-hydroxy-4-methylpentanoate  (cytosol)
   Genes: 1239792.3.1620_15.peg or 1239792.3.1621_16.peg

20. ketol-acid reductoisomerase (2,3-dihydroxy-3-methylbutanoate), EC 1.1.1.86
   (R)-2,3-Dihydroxy-3-methylbutanoate + NADP+ ⇌ (S)-2-Acetolactate + H+ + NADPH  (cytosol)
   Genes: 1239792.3.1181.peg

21. (S)-2-Acetolactate isomerase, EC 5.4.99.3, 1.1.1.86
   (S)-2-Acetolactate ⇌ 2-Oxo-3-hydroxyisovalerate  (cytosol)
   Genes: 1239792.3.1181.peg

22. ketol-acid reductoisomerase (2,3-dihydroxy-3-methylbutanoate), EC 1.1.1.86
   (R)-2,3-Dihydroxy-3-methylbutanoate + NADP+ ⇌ 2-Oxo-3-hydroxyisovalerate + H+ + NADPH  (cytosol)
   Genes: 1239792.3.1181.peg

23. (2R,3S)-2-methylmalyl-CoA hydro-lyase (2-methylfumaryl-CoA-forming)
   L-erythro-3-Methylmalyl-CoA ⇌ H2O + H+ + Mesaconyl-CoA  (cytosol)
   Genes: WP_004256942.1

Subsystem: Valine, leucine, and isoleucine metabolism